One subsystem of KBase model GCF_000724625.1, a genome-scale metabolic model of Fimbriimonas ginsengisoli Gsoil 348: 11 reactions and 8 genes.
The model file names no subsystems; reactions are grouped by the subsystem or pathway that their identifiers have in BiGG, VMH, KEGG or MetaCyc, so a group may be only a fragment of its pathway.

- NAD + Glycerate <=> NADH + H+ + Tartronate semialdehyde in the cytosol. (R)-Glycerate:NAD+ oxidoreductase (EC 1.1.1.60), encoded by OP10G_RS01275. KEGG R01745.
- Hydroxypyruvate <=> Tartronate semialdehyde in the cytosol. hydroxypyruvate aldose-ketose-isomerase (EC 5.3.1.22), encoded by OP10G_RS02155. KEGG R01394.
- NADP + Glycerate <=> NADPH + H+ + Tartronate semialdehyde in the cytosol. (R)-Glycerate:NADP+ oxidoreductase (EC 1.1.1.60), encoded by OP10G_RS01275. KEGG R01747.
- NADP + (R)-3-Hydroxybutanoyl-CoA <=> NADPH + H+ + Acetoacetyl-CoA in the cytosol. (R)-3-Hydroxybutanoyl-CoA:NADP+ oxidoreductase (EC 1.1.1.36), encoded by OP10G_RS06050. KEGG R01977.
- 2 H2O2 => 2 H2O + O2 in the cytosol. hydrogen-peroxide:hydrogen-peroxide oxidoreductase (EC 1.11.1.21, 1.11.1.6), encoded by OP10G_RS21270. KEGG R00009.
- H2O + 2-Phosphoglycolate => Phosphate + Glycolate in the cytosol. 2-Phosphoglycolate phosphohydrolase (EC 3.1.3.18), encoded by OP10G_RS09060. KEGG R01334.
- O2 + Glycolate => H2O2 + Glyoxalate in the cytosol. Glycolate:oxygen 2-oxidoreductase (EC 1.1.3.15), encoded by OP10G_RS08580. KEGG R00475.
- H2O + NAD + Glyoxalate <=> NADH + 2 H+ + Oxalate in the cytosol. aldehyde dehydrogenase (glyoxylate, NAD), encoded by OP10G_RS21665 and OP10G_RS09850.
- Succinate + Glyoxalate => Isocitrate in the cytosol. isocitrate glyoxylate-lyase (succinate-forming) (EC 4.1.3.1), no gene assigned. KEGG R00479.
- NAD + Formate => NADH + CO2 in the cytosol. Formate:NAD+ oxidoreductase (EC 1.17.1.9, 1.2.1.2), no gene assigned. KEGG R00519.
- H2O + NAD + Glycolaldehyde => NADH + 2 H+ + Glycolate in the cytosol. glycolaldehyde:NAD+ oxidoreductase (EC 1.2.1.21), no gene assigned. KEGG R01333.

Subsystem: Glyoxylate and dicarboxylate metabolism